Lactobacillus rhamnosus strain WQ2 (Tjmoutinho/Lactobacillus): Thiamine metabolism
Organism: Lacticaseibacillus rhamnosus
7 reactions and 8 genes.
The model file names no subsystems; reactions are grouped by the subsystem or pathway that their identifiers have in BiGG, VMH, KEGG or MetaCyc, so a group may be only a fragment of its pathway.

reaction | equation | compartment | EC | gene rule | PMID
rxn00440_c: ATP:thiamine diphosphotransferase | ATP + Thiamin ⇌ AMP + TPP + H+ | cytosol | 2.7.6.2 | 47715_._249_._peg_._1254 | -
rxn00438_c: ATP:thiamin-phosphate phosphotransferase | ATP + H+ + Thiamine phosphate ⇌ ADP + TPP | cytosol | 2.7.4.16 | 47715_._249_._peg_._612 | -
rxn01537_c: Thiamin hydrolase | H2O + Thiamin → H+ + Toxopyrimidine + 4-Methyl-5--2-hydroxyethyl-thiazole | cytosol | 3.5.99.2 | 47715_._249_._peg_._2975 or 47715_._249_._peg_._2554 | -
rxn02484_c: ATP:4-amino-5-hydroxymethyl-2-methylpyrimidine 5-phosphotransferase | ATP + Toxopyrimidine ⇌ ADP + H+ + 4-Amino-5-phosphomethyl-2-methylpyrimidine | cytosol | 2.7.1.49 | 47715_._249_._peg_._228 or 47715_._249_._peg_._2979 | -
rxn03108_c: ATP:4-amino-2-methyl-5-phosphomethylpyrimidine phosphotransferase | ATP + H+ + 4-Amino-5-phosphomethyl-2-methylpyrimidine ⇌ ADP + 4-Amino-2-methyl-5-diphosphomethylpyrimidine | cytosol | 2.7.4.7 | 47715_._249_._peg_._228 or 47715_._249_._peg_._2979 | -
rxn02305_c: 2-methyl-4-amino-5-hydroxymethylpyrimidine-diphosphate:4-methyl-5-(2-phosphoethyl)-thiazole 2-methyl-4-aminopyridine-5-methenyltransferase | 4-Methyl-5--2-phosphoethyl-thiazole + 4-Amino-2-methyl-5-diphosphomethylpyrimidine ⇌ PPi + Thiamine phosphate | cytosol | 2.5.1.3 | 47715_._249_._peg_._2978 | -
rxn03075_c: ATP:4-methyl-5-(2-hydroxyethyl)-thiazole 2-phosphotransferase | ATP + 4-Methyl-5--2-hydroxyethyl-thiazole ⇌ ADP + H+ + 4-Methyl-5--2-phosphoethyl-thiazole | cytosol | 2.7.1.50 | 47715_._249_._peg_._2977 | -

Genes: 47715_._249_._peg_._2978, 47715_._249_._peg_._228, 47715_._249_._peg_._2979, 47715_._249_._peg_._1254, 47715_._249_._peg_._2975, 47715_._249_._peg_._2554, 47715_._249_._peg_._2977, 47715_._249_._peg_._612